Pathway: Fatty acid metabolism - Pongo pygmaeus (Bornean orangutan) (part 1 of 2)
KEGG pathway ppyg01212
Organism: Pongo pygmaeus (Bornean orangutan) (Eukaryotes > Animals > Mammals > Primates)
The steps and any description are KEGG's general ones. This genome's genes are matched to them by orthology.
Class: Pathway map

Fatty acid biosynthesis, elongation (module M00083, complete in this genome):
1. Acetyl-[acyl-carrier protein] + Malonyl-[acyl-carrier protein] => Acetoacetyl-[acp]. Acetyl-[acyl-carrier protein] + Malonyl-[acyl-carrier protein] <=> Acetoacetyl-[acp] + CO2 + Acyl-carrier protein (R04355, EC 2.3.1.179, 2.3.1.85). Catalysed by fatty acid synthase, animal type: FASN (129017110); 3-oxoacyl-[acyl-carrier-protein] synthase II: OXSM (129033903).
2. Acetoacetyl-[acp] => (3R)-3-Hydroxybutanoyl-[acyl-carrier protein]. (3R)-3-Hydroxybutanoyl-[acyl-carrier protein] + NADP+ <=> Acetoacetyl-[acp] + NADPH + H+ (R04533, EC 2.3.1.85, 1.1.1.-). Catalysed by fatty acid synthase, animal type: FASN; carbonyl reductase 4 / 3-oxoacyl-[acyl-carrier protein] reductase beta subunit: CBR4 (129035076).
3. (3R)-3-Hydroxybutanoyl-[acyl-carrier protein] => But-2-enoyl-[acyl-carrier protein]. (3R)-3-Hydroxybutanoyl-[acyl-carrier protein] <=> But-2-enoyl-[acyl-carrier protein] + H2O (R04428, EC 2.3.1.85, 4.2.1.-). Catalysed by fatty acid synthase, animal type: FASN; 3-hydroxyacyl-thioester dehydratase, animal type: HTD2 (129032453).
4. But-2-enoyl-[acyl-carrier protein] => Butyryl-[acp]. Butyryl-[acp] + NADP+ <=> But-2-enoyl-[acyl-carrier protein] + NADPH + H+ (R04430, EC 2.3.1.85, 1.3.1.-). Catalysed by fatty acid synthase, animal type: FASN; mitochondrial enoyl-[acyl-carrier protein] reductase / trans-2-enoyl-CoA reductase: MECR (129042045).
5. Butyryl-[acp] + Malonyl-[acyl-carrier protein] => 3-Oxohexanoyl-[acp]. Butyryl-[acp] + Malonyl-[acyl-carrier protein] <=> 3-Oxohexanoyl-[acp] + CO2 + Acyl-carrier protein (R04952, EC 2.3.1.179, 2.3.1.85). Catalysed by fatty acid synthase, animal type: FASN; 3-oxoacyl-[acyl-carrier-protein] synthase II: OXSM.
6. 3-Oxohexanoyl-[acp] => (3R)-3-Hydroxyhexanoyl-[acyl-carrier protein]. (3R)-3-Hydroxyhexanoyl-[acyl-carrier protein] + NADP+ <=> 3-Oxohexanoyl-[acp] + NADPH + H+ (R04953, EC 2.3.1.85, 1.1.1.-). Catalysed by fatty acid synthase, animal type: FASN; carbonyl reductase 4 / 3-oxoacyl-[acyl-carrier protein] reductase beta subunit: CBR4.
7. (3R)-3-Hydroxyhexanoyl-[acyl-carrier protein] => trans-Hex-2-enoyl-[acp]. (3R)-3-Hydroxyhexanoyl-[acyl-carrier protein] <=> trans-Hex-2-enoyl-[acp] + H2O (R04954, EC 2.3.1.85, 4.2.1.-). Catalysed by fatty acid synthase, animal type: FASN; 3-hydroxyacyl-thioester dehydratase, animal type: HTD2.
8. trans-Hex-2-enoyl-[acp] => Hexanoyl-[acp]. Hexanoyl-[acp] + NADP+ <=> trans-Hex-2-enoyl-[acp] + NADPH + H+ (R04956, EC 2.3.1.85, 1.3.1.-). Catalysed by fatty acid synthase, animal type: FASN; mitochondrial enoyl-[acyl-carrier protein] reductase / trans-2-enoyl-CoA reductase: MECR.
9. Hexanoyl-[acp] + Malonyl-[acyl-carrier protein] => 3-Oxooctanoyl-[acp]. Hexanoyl-[acp] + Malonyl-[acyl-carrier protein] <=> 3-Oxooctanoyl-[acp] + CO2 + Acyl-carrier protein (R04957, EC 2.3.1.179, 2.3.1.85). Catalysed by fatty acid synthase, animal type: FASN; 3-oxoacyl-[acyl-carrier-protein] synthase II: OXSM.
10. 3-Oxooctanoyl-[acp] => (3R)-3-Hydroxyoctanoyl-[acyl-carrier protein]. (3R)-3-Hydroxyoctanoyl-[acyl-carrier protein] + NADP+ <=> 3-Oxooctanoyl-[acp] + NADPH + H+ (R04536, EC 2.3.1.85, 1.1.1.-). Catalysed by fatty acid synthase, animal type: FASN; carbonyl reductase 4 / 3-oxoacyl-[acyl-carrier protein] reductase beta subunit: CBR4.
11. (3R)-3-Hydroxyoctanoyl-[acyl-carrier protein] => trans-Oct-2-enoyl-[acp]. (3R)-3-Hydroxyoctanoyl-[acyl-carrier protein] <=> trans-Oct-2-enoyl-[acp] + H2O (R04537, EC 2.3.1.85, 4.2.1.-). Catalysed by fatty acid synthase, animal type: FASN; 3-hydroxyacyl-thioester dehydratase, animal type: HTD2.
12. trans-Oct-2-enoyl-[acp] => Octanoyl-[acp]. Octanoyl-[acp] + NADP+ <=> trans-Oct-2-enoyl-[acp] + NADPH + H+ (R04959, EC 2.3.1.85, 1.3.1.-). Catalysed by fatty acid synthase, animal type: FASN; mitochondrial enoyl-[acyl-carrier protein] reductase / trans-2-enoyl-CoA reductase: MECR.
13. Octanoyl-[acp] + Malonyl-[acyl-carrier protein] => 3-Oxodecanoyl-[acp]. Octanoyl-[acp] + Malonyl-[acyl-carrier protein] <=> 3-Oxodecanoyl-[acp] + CO2 + Acyl-carrier protein (R04960, EC 2.3.1.179, 2.3.1.85). Catalysed by fatty acid synthase, animal type: FASN; 3-oxoacyl-[acyl-carrier-protein] synthase II: OXSM.
14. 3-Oxodecanoyl-[acp] => (3R)-3-Hydroxydecanoyl-[acyl-carrier protein]. (3R)-3-Hydroxydecanoyl-[acyl-carrier protein] + NADP+ <=> 3-Oxodecanoyl-[acp] + NADPH (R04534, EC 2.3.1.85, 1.1.1.-). Catalysed by fatty acid synthase, animal type: FASN; carbonyl reductase 4 / 3-oxoacyl-[acyl-carrier protein] reductase beta subunit: CBR4.
15. (3R)-3-Hydroxydecanoyl-[acyl-carrier protein] => trans-Dec-2-enoyl-[acp]. (3R)-3-Hydroxydecanoyl-[acyl-carrier protein] <=> trans-Dec-2-enoyl-[acp] + H2O (R04535, EC 2.3.1.85, 4.2.1.-). Catalysed by fatty acid synthase, animal type: FASN; 3-hydroxyacyl-thioester dehydratase, animal type: HTD2.
16. trans-Dec-2-enoyl-[acp] => Decanoyl-[acp]. Decanoyl-[acp] + NADP+ <=> trans-Dec-2-enoyl-[acp] + NADPH + H+ (R04962, EC 2.3.1.85, 1.3.1.-). Catalysed by fatty acid synthase, animal type: FASN; mitochondrial enoyl-[acyl-carrier protein] reductase / trans-2-enoyl-CoA reductase: MECR.
17. Decanoyl-[acp] + Malonyl-[acyl-carrier protein] => 3-Oxododecanoyl-[acp]. Decanoyl-[acp] + Malonyl-[acyl-carrier protein] <=> 3-Oxododecanoyl-[acp] + CO2 + Acyl-carrier protein (R04963, EC 2.3.1.179, 2.3.1.85). Catalysed by fatty acid synthase, animal type: FASN; 3-oxoacyl-[acyl-carrier-protein] synthase II: OXSM.
18. 3-Oxododecanoyl-[acp] => (3R)-3-Hydroxydodecanoyl-[acyl-carrier protein]. (3R)-3-Hydroxydodecanoyl-[acyl-carrier protein] + NADP+ <=> 3-Oxododecanoyl-[acp] + NADPH + H+ (R04964, EC 2.3.1.85, 1.1.1.-). Catalysed by fatty acid synthase, animal type: FASN; carbonyl reductase 4 / 3-oxoacyl-[acyl-carrier protein] reductase beta subunit: CBR4.
19. (3R)-3-Hydroxydodecanoyl-[acyl-carrier protein] => trans-Dodec-2-enoyl-[acp]. (3R)-3-Hydroxydodecanoyl-[acyl-carrier protein] <=> trans-Dodec-2-enoyl-[acp] + H2O (R04965, EC 2.3.1.85, 4.2.1.-). Catalysed by fatty acid synthase, animal type: FASN; 3-hydroxyacyl-thioester dehydratase, animal type: HTD2.
20. trans-Dodec-2-enoyl-[acp] => Dodecanoyl-[acyl-carrier protein]. Dodecanoyl-[acyl-carrier protein] + NADP+ <=> trans-Dodec-2-enoyl-[acp] + NADPH + H+ (R04725, EC 2.3.1.85, 1.3.1.-). Catalysed by fatty acid synthase, animal type: FASN; mitochondrial enoyl-[acyl-carrier protein] reductase / trans-2-enoyl-CoA reductase: MECR.
21. Dodecanoyl-[acyl-carrier protein] + Malonyl-[acyl-carrier protein] => 3-Oxotetradecanoyl-[acp]. Dodecanoyl-[acyl-carrier protein] + Malonyl-[acyl-carrier protein] <=> 3-Oxotetradecanoyl-[acp] + CO2 + Acyl-carrier protein (R04726, EC 2.3.1.179, 2.3.1.85). Catalysed by fatty acid synthase, animal type: FASN; 3-oxoacyl-[acyl-carrier-protein] synthase II: OXSM.
22. 3-Oxotetradecanoyl-[acp] => (3R)-3-Hydroxytetradecanoyl-[acyl-carrier protein]. (3R)-3-Hydroxytetradecanoyl-[acyl-carrier protein] + NADP+ <=> 3-Oxotetradecanoyl-[acp] + NADPH + H+ (R04566, EC 2.3.1.85, 1.1.1.-). Catalysed by fatty acid synthase, animal type: FASN; carbonyl reductase 4 / 3-oxoacyl-[acyl-carrier protein] reductase beta subunit: CBR4.
23. (3R)-3-Hydroxytetradecanoyl-[acyl-carrier protein] => trans-Tetradec-2-enoyl-[acp]. (3R)-3-Hydroxytetradecanoyl-[acyl-carrier protein] <=> trans-Tetradec-2-enoyl-[acp] + H2O (R04568, EC 2.3.1.85, 4.2.1.-). Catalysed by fatty acid synthase, animal type: FASN; 3-hydroxyacyl-thioester dehydratase, animal type: HTD2.
24. trans-Tetradec-2-enoyl-[acp] => Tetradecanoyl-[acp]. Tetradecanoyl-[acp] + NADP+ <=> trans-Tetradec-2-enoyl-[acp] + NADPH + H+ (R04967, EC 2.3.1.85, 1.3.1.-). Catalysed by fatty acid synthase, animal type: FASN; mitochondrial enoyl-[acyl-carrier protein] reductase / trans-2-enoyl-CoA reductase: MECR.
25. Tetradecanoyl-[acp] + Malonyl-[acyl-carrier protein] => 3-Oxohexadecanoyl-[acp]. Tetradecanoyl-[acp] + Malonyl-[acyl-carrier protein] <=> 3-Oxohexadecanoyl-[acp] + CO2 + Acyl-carrier protein (R04968, EC 2.3.1.179, 2.3.1.85). Catalysed by fatty acid synthase, animal type: FASN; 3-oxoacyl-[acyl-carrier-protein] synthase II: OXSM.
26. 3-Oxohexadecanoyl-[acp] => (3R)-3-Hydroxypalmitoyl-[acyl-carrier protein]. (3R)-3-Hydroxypalmitoyl-[acyl-carrier protein] + NADP+ <=> 3-Oxohexadecanoyl-[acp] + NADPH + H+ (R04543, EC 2.3.1.85, 1.1.1.-). Catalysed by fatty acid synthase, animal type: FASN; carbonyl reductase 4 / 3-oxoacyl-[acyl-carrier protein] reductase beta subunit: CBR4.
27. (3R)-3-Hydroxypalmitoyl-[acyl-carrier protein] => trans-Hexadec-2-enoyl-[acp]. (3R)-3-Hydroxypalmitoyl-[acyl-carrier protein] <=> trans-Hexadec-2-enoyl-[acp] + H2O (R04544, EC 2.3.1.85, 4.2.1.-). Catalysed by fatty acid synthase, animal type: FASN; 3-hydroxyacyl-thioester dehydratase, animal type: HTD2.
28. trans-Hexadec-2-enoyl-[acp] => Hexadecanoyl-[acp]. Hexadecanoyl-[acp] + NADP+ <=> trans-Hexadec-2-enoyl-[acp] + NADPH + H+ (R04970, EC 2.3.1.85, 1.3.1.-). Catalysed by fatty acid synthase, animal type: FASN; mitochondrial enoyl-[acyl-carrier protein] reductase / trans-2-enoyl-CoA reductase: MECR.

beta-Oxidation (module M00087, complete in this genome):
1. Palmitoyl-CoA => trans-Hexadec-2-enoyl-CoA. Palmitoyl-CoA + FAD <=> trans-Hexadec-2-enoyl-CoA + FADH2 (R01279, EC 1.3.3.6, 1.3.8.7, 1.3.8.8, 1.3.8.9). Catalysed by acyl-CoA oxidase: ACOX1 (129016969), ACOX3 (129035138); acyl-CoA dehydrogenase: ACADM (129040258); long-chain-acyl-CoA dehydrogenase: ACADL (129031856); very long chain acyl-CoA dehydrogenase: ACADVL (129017473).
2. trans-Hexadec-2-enoyl-CoA <=> (S)-3-Hydroxyhexadecanoyl-CoA. (S)-3-Hydroxyhexadecanoyl-CoA <=> trans-Hexadec-2-enoyl-CoA + H2O (R04738, EC 4.2.1.17). Catalysed by enoyl-CoA hydratase: ECHS1 (129006028); enoyl-CoA hydratase / 3-hydroxyacyl-CoA dehydrogenase / 3,2-trans-enoyl-CoA isomerase: EHHADH (129033789); enoyl-CoA hydratase / long-chain 3-hydroxyacyl-CoA dehydrogenase: HADHA (129026832).
3. (S)-3-Hydroxyhexadecanoyl-CoA <=> 3-Oxopalmitoyl-CoA. (S)-3-Hydroxyhexadecanoyl-CoA + NAD+ <=> 3-Oxopalmitoyl-CoA + NADH + H+ (R04737, EC 1.1.1.211, 1.1.1.35). Catalysed by 3-hydroxyacyl-CoA dehydrogenase: HADH (129035799); enoyl-CoA hydratase / 3-hydroxyacyl-CoA dehydrogenase / 3,2-trans-enoyl-CoA isomerase: EHHADH; enoyl-CoA hydratase / long-chain 3-hydroxyacyl-CoA dehydrogenase: HADHA.
4. 3-Oxopalmitoyl-CoA <=> Tetradecanoyl-CoA + Acetyl-CoA. Tetradecanoyl-CoA + Acetyl-CoA <=> CoA + 3-Oxopalmitoyl-CoA (R03991, EC 2.3.1.16). Catalysed by acetyl-CoA acyltransferase 2: ACAA2 (129018813); acetyl-CoA acyltransferase: HADHB (129026848); acetyl-CoA acyltransferase 1: ACAA1 (129032802).
5. Tetradecanoyl-CoA => trans-Tetradec-2-enoyl-CoA. Tetradecanoyl-CoA + FAD <=> trans-Tetradec-2-enoyl-CoA + FADH2 (R03990, EC 1.3.3.6, 1.3.8.7, 1.3.8.8, 1.3.8.9). Catalysed by acyl-CoA oxidase: ACOX1, ACOX3; acyl-CoA dehydrogenase: ACADM; long-chain-acyl-CoA dehydrogenase: ACADL; very long chain acyl-CoA dehydrogenase: ACADVL.
6. trans-Tetradec-2-enoyl-CoA <=> (S)-3-Hydroxytetradecanoyl-CoA. (S)-3-Hydroxytetradecanoyl-CoA <=> trans-Tetradec-2-enoyl-CoA + H2O (R04740, EC 4.2.1.17). Catalysed by enoyl-CoA hydratase: ECHS1; enoyl-CoA hydratase / 3-hydroxyacyl-CoA dehydrogenase / 3,2-trans-enoyl-CoA isomerase: EHHADH; enoyl-CoA hydratase / long-chain 3-hydroxyacyl-CoA dehydrogenase: HADHA.
7. (S)-3-Hydroxytetradecanoyl-CoA <=> 3-Oxotetradecanoyl-CoA. (S)-3-Hydroxytetradecanoyl-CoA + NAD+ <=> 3-Oxotetradecanoyl-CoA + NADH (R04739, EC 1.1.1.211, 1.1.1.35). Catalysed by 3-hydroxyacyl-CoA dehydrogenase: HADH; enoyl-CoA hydratase / 3-hydroxyacyl-CoA dehydrogenase / 3,2-trans-enoyl-CoA isomerase: EHHADH; enoyl-CoA hydratase / long-chain 3-hydroxyacyl-CoA dehydrogenase: HADHA.
8. 3-Oxotetradecanoyl-CoA <=> Lauroyl-CoA + Acetyl-CoA. Lauroyl-CoA + Acetyl-CoA <=> CoA + 3-Oxotetradecanoyl-CoA (R03858, EC 2.3.1.16). Catalysed by acetyl-CoA acyltransferase 2: ACAA2; acetyl-CoA acyltransferase: HADHB; acetyl-CoA acyltransferase 1: ACAA1.
9. Lauroyl-CoA => 2-trans-Dodecenoyl-CoA. Lauroyl-CoA + FAD <=> 2-trans-Dodecenoyl-CoA + FADH2 (R03857, EC 1.3.3.6, 1.3.8.7, 1.3.8.8). Catalysed by acyl-CoA oxidase: ACOX1, ACOX3; acyl-CoA dehydrogenase: ACADM; long-chain-acyl-CoA dehydrogenase: ACADL.
10. 2-trans-Dodecenoyl-CoA <=> (S)-3-Hydroxydodecanoyl-CoA. (S)-3-Hydroxydodecanoyl-CoA <=> 2-trans-Dodecenoyl-CoA + H2O (R04170, EC 4.2.1.17). Catalysed by enoyl-CoA hydratase: ECHS1; enoyl-CoA hydratase / 3-hydroxyacyl-CoA dehydrogenase / 3,2-trans-enoyl-CoA isomerase: EHHADH; enoyl-CoA hydratase / long-chain 3-hydroxyacyl-CoA dehydrogenase: HADHA.
11. (S)-3-Hydroxydodecanoyl-CoA <=> 3-Oxododecanoyl-CoA. (S)-3-Hydroxydodecanoyl-CoA + NAD+ <=> 3-Oxododecanoyl-CoA + NADH + H+ (R04741, EC 1.1.1.211, 1.1.1.35). Catalysed by 3-hydroxyacyl-CoA dehydrogenase: HADH; enoyl-CoA hydratase / 3-hydroxyacyl-CoA dehydrogenase / 3,2-trans-enoyl-CoA isomerase: EHHADH; enoyl-CoA hydratase / long-chain 3-hydroxyacyl-CoA dehydrogenase: HADHA.
12. 3-Oxododecanoyl-CoA <=> Decanoyl-CoA + Acetyl-CoA. Decanoyl-CoA + Acetyl-CoA <=> CoA + 3-Oxododecanoyl-CoA (R04742, EC 2.3.1.16). Catalysed by acetyl-CoA acyltransferase 2: ACAA2; acetyl-CoA acyltransferase: HADHB; acetyl-CoA acyltransferase 1: ACAA1.
13. Decanoyl-CoA => trans-Dec-2-enoyl-CoA. Decanoyl-CoA + FAD <=> trans-Dec-2-enoyl-CoA + FADH2 (R04754, EC 1.3.3.6, 1.3.8.7, 1.3.8.8). Catalysed by acyl-CoA oxidase: ACOX1, ACOX3; acyl-CoA dehydrogenase: ACADM; long-chain-acyl-CoA dehydrogenase: ACADL.
14. trans-Dec-2-enoyl-CoA <=> (S)-Hydroxydecanoyl-CoA. (S)-Hydroxydecanoyl-CoA <=> trans-Dec-2-enoyl-CoA + H2O (R04744, EC 4.2.1.17). Catalysed by enoyl-CoA hydratase: ECHS1; enoyl-CoA hydratase / 3-hydroxyacyl-CoA dehydrogenase / 3,2-trans-enoyl-CoA isomerase: EHHADH; enoyl-CoA hydratase / long-chain 3-hydroxyacyl-CoA dehydrogenase: HADHA.
15. (S)-Hydroxydecanoyl-CoA <=> 3-Oxodecanoyl-CoA. (S)-Hydroxydecanoyl-CoA + NAD+ <=> 3-Oxodecanoyl-CoA + NADH + H+ (R04743, EC 1.1.1.211, 1.1.1.35). Catalysed by 3-hydroxyacyl-CoA dehydrogenase: HADH; enoyl-CoA hydratase / 3-hydroxyacyl-CoA dehydrogenase / 3,2-trans-enoyl-CoA isomerase: EHHADH; enoyl-CoA hydratase / long-chain 3-hydroxyacyl-CoA dehydrogenase: HADHA.
16. 3-Oxodecanoyl-CoA <=> Octanoyl-CoA + Acetyl-CoA. Octanoyl-CoA + Acetyl-CoA <=> CoA + 3-Oxodecanoyl-CoA (R03778, EC 2.3.1.16). Catalysed by acetyl-CoA acyltransferase 2: ACAA2; acetyl-CoA acyltransferase: HADHB; acetyl-CoA acyltransferase 1: ACAA1.
17. Octanoyl-CoA => trans-Oct-2-enoyl-CoA. Octanoyl-CoA + FAD <=> trans-Oct-2-enoyl-CoA + FADH2 (R03777, EC 1.3.3.6, 1.3.8.7, 1.3.8.8). Catalysed by acyl-CoA oxidase: ACOX1, ACOX3; acyl-CoA dehydrogenase: ACADM; long-chain-acyl-CoA dehydrogenase: ACADL.
18. trans-Oct-2-enoyl-CoA <=> (S)-3-Hydroxyoctanoyl-CoA. (S)-3-Hydroxyoctanoyl-CoA <=> trans-Oct-2-enoyl-CoA + H2O (R04746, EC 4.2.1.17). Catalysed by enoyl-CoA hydratase: ECHS1; enoyl-CoA hydratase / 3-hydroxyacyl-CoA dehydrogenase / 3,2-trans-enoyl-CoA isomerase: EHHADH; enoyl-CoA hydratase / long-chain 3-hydroxyacyl-CoA dehydrogenase: HADHA.
19. (S)-3-Hydroxyoctanoyl-CoA <=> 3-Oxooctanoyl-CoA. (S)-3-Hydroxyoctanoyl-CoA + NAD+ <=> 3-Oxooctanoyl-CoA + NADH + H+ (R04745, EC 1.1.1.211, 1.1.1.35). Catalysed by 3-hydroxyacyl-CoA dehydrogenase: HADH; enoyl-CoA hydratase / 3-hydroxyacyl-CoA dehydrogenase / 3,2-trans-enoyl-CoA isomerase: EHHADH; enoyl-CoA hydratase / long-chain 3-hydroxyacyl-CoA dehydrogenase: HADHA.
20. 3-Oxooctanoyl-CoA <=> Hexanoyl-CoA + Acetyl-CoA. Hexanoyl-CoA + Acetyl-CoA <=> CoA + 3-Oxooctanoyl-CoA (R04747, EC 2.3.1.16). Catalysed by acetyl-CoA acyltransferase 2: ACAA2; acetyl-CoA acyltransferase: HADHB; acetyl-CoA acyltransferase 1: ACAA1.
21. Hexanoyl-CoA => trans-Hex-2-enoyl-CoA. Hexanoyl-CoA + FAD <=> trans-Hex-2-enoyl-CoA + FADH2 (R04751, EC 1.3.3.6, 1.3.8.1, 1.3.8.5, 1.3.8.7, 1.3.8.8). Catalysed by acyl-CoA oxidase: ACOX1, ACOX3; butyryl-CoA dehydrogenase: ACADS (129009474); acyl-CoA dehydrogenase: ACADM; long-chain-acyl-CoA dehydrogenase: ACADL; short-chain 2-methylacyl-CoA dehydrogenase: ACADSB (129044909).
22. trans-Hex-2-enoyl-CoA <=> (S)-Hydroxyhexanoyl-CoA. (S)-Hydroxyhexanoyl-CoA <=> trans-Hex-2-enoyl-CoA + H2O (R04749, EC 4.2.1.17). Catalysed by enoyl-CoA hydratase: ECHS1; enoyl-CoA hydratase / 3-hydroxyacyl-CoA dehydrogenase / 3,2-trans-enoyl-CoA isomerase: EHHADH; enoyl-CoA hydratase / long-chain 3-hydroxyacyl-CoA dehydrogenase: HADHA.
23. (S)-Hydroxyhexanoyl-CoA <=> 3-Oxohexanoyl-CoA. (S)-Hydroxyhexanoyl-CoA + NAD+ <=> 3-Oxohexanoyl-CoA + NADH + H+ (R04748, EC 1.1.1.211, 1.1.1.35). Catalysed by 3-hydroxyacyl-CoA dehydrogenase: HADH; enoyl-CoA hydratase / 3-hydroxyacyl-CoA dehydrogenase / 3,2-trans-enoyl-CoA isomerase: EHHADH; enoyl-CoA hydratase / long-chain 3-hydroxyacyl-CoA dehydrogenase: HADHA.
24. 3-Oxohexanoyl-CoA <=> Butanoyl-CoA + Acetyl-CoA. Acetyl-CoA + Butanoyl-CoA <=> CoA + 3-Oxohexanoyl-CoA (R01177, EC 2.3.1.16, 2.3.1.9). Catalysed by acetyl-CoA C-acetyltransferase: ACAT1 (129008965), ACAT2 (129038835); acetyl-CoA acyltransferase 2: ACAA2; acetyl-CoA acyltransferase: HADHB; acetyl-CoA acyltransferase 1: ACAA1.
